# Cardiolipin Biosynthesis CL(10:0/16:0/18:1(9Z)/20:1(11Z)) (PW005259)

Organism: Saccharomyces cerevisiae S288C
Source: YMDB

## Proteins
Probable 1-acyl-sn-glycerol-3-phosphate acyltransferase (SLC1, YDL052C, P33333); Glycerol-3-phosphate O-acyltransferase 1 (GPT1, YBL011W, P32784); Glycerol-3-phosphate O-acyltransferase 2 (GPT2, YKR067W, P36148); Lysophospholipid acyltransferase (ALE1, YOR175C, Q08548); CDP-diacylglycerol--glycerol-3-phosphate 3-phosphatidyltransferase (PGS1, YCL004W, P25578); Phosphatidate cytidylyltransferase (CDS1, YBR029C, P38221); Cardiolipin synthase (CRD1, YDL142C, Q07560); Lipase 5 (TGL5, YOR081C, Q12043); Lipase 4 (TGL4, YKR089C, P36165); Phosphatidylglycerophosphatase GEP4, mitochondrial (GEP4, YHR100C, P38812); Taz1p (N1NWI7); Cld1p (N1P9W4); Mitochondrial distribution and morphology protein 35 (MDM35, YKL053C-A, O60200); Mitochondrial distribution and morphology protein 10 (MDM10, YAL010C, P18409); Maintenance of mitochondrial morphology protein 1 (MMM1, YLL006W, P41800); Mitochondrial distribution and morphology protein 34 (MDM34, YGL219C, P53083); Phosphatidate cytidylyltransferase, mitochondrial (TAM41, YGR046W, P53230); Protein UPS1, mitochondrial (UPS1, YLR193C, Q05776); Lysophosphatidic acid:oleoyl-CoA acyltransferase 1 (LOA1, YPR139C, Q06508); Mitochondrial distribution and morphology protein 12 (MDM12, YOL009C, Q92328)

## Metabolites
Coenzyme A; Glycerol 3-phosphate; Pyrophosphate; LPA(16:0/0:0); Cytidine triphosphate; Palmityl-CoA; Dihydroxyacetone phosphate; Cytidine monophosphate; NADPH; NADP; hexadec-2-enoyl-CoA; palmitoyl-CoA; hydron; water; phosphate; PA(16:0/16:1(9Z)); CL(10:0/16:0/18:1(9Z)/20:1(11Z)); 1-MLCL(0:0/10:0/16:0/18:1(9Z)); 2-MLCL(10:0/16:0/18:1(9Z)/0:0); CDP-DG(10:0/16:0); CDP-DG(18:1(9Z)/20:1(11Z)); PA(10:0/16:0); PGP(16:0/16:0); PG(16:0/16:0); Glycerone phosphate

## Reactions of these enzymes among the pathway's metabolites
1. PA(10:0/16:0) + Hydrogen Ion + Cytidine triphosphate => Pyrophosphate + CDP-DG(10:0/16:0); enzyme: Phosphatidate cytidylyltransferase (CDS1), Phosphatidate cytidylyltransferase, mitochondrial (TAM41)
2. CDP-DG(10:0/16:0) + Glycerol 3-phosphate => PGP(16:0/16:0) + Hydrogen Ion + Cytidine monophosphate; enzyme: CDP-diacylglycerol--glycerol-3-phosphate 3-phosphatidyltransferase (PGS1)
3. PGP(16:0/16:0) + water => phosphate + PG(16:0/16:0); enzyme: Phosphatidylglycerophosphatase GEP4, mitochondrial (GEP4)
4. PG(16:0/16:0) + CDP-DG(18:1(9Z)/20:1(11Z)) => Cytidine monophosphate + Hydrogen Ion + CL(10:0/16:0/18:1(9Z)/20:1(11Z)); enzyme: Cardiolipin synthase (CRD1)
5. CL(10:0/16:0/18:1(9Z)/20:1(11Z)) => 1-MLCL(0:0/10:0/16:0/18:1(9Z)); enzyme: Cld1p (N1P9W4)
6. 2-MLCL(10:0/16:0/18:1(9Z)/0:0) => CL(10:0/16:0/18:1(9Z)/20:1(11Z)); enzyme: Taz1p (N1NWI7)